Amino acids and related molecules in Lactobacillus apis
Subsystem of Lactobacillus_apis_Hma11GF (mSoraya/microbial_interactions), a genome-scale metabolic model of Lactobacillus apis. It holds 8 reactions and 5 genes.
The model file names no subsystems; reactions are grouped by the subsystem or pathway that their identifiers have in BiGG, VMH, KEGG or MetaCyc, so a group may be only a fragment of its pathway.

- Acetyl-CoA + H2O + 2,3,4,5-Tetrahydrodipicolinate => CoA + N Acetyl L 2 amino 6 oxopimelate in the cytosol. Tetrahydrodipicolinate acetyltransferase (EC 2.3.1.-, 2.3.1.89), encoded by WP_046307967.1.
- L-Glutamate + N Acetyl L 2 amino 6 oxopimelate => 2-Oxoglutarate + N6 Acetyl LL 2 6 diaminopimelate in the cytosol. Acetyl L L diaminopimelate aminotransferase, encoded by WP_046307960.1.
- H2O + N6 Acetyl LL 2 6 diaminopimelate <=> LL-2,6-Diaminoheptanedioate + Acetate in the cytosol. N6 acetyl LL 2 6 diaminoheptanedioate amidohydrolase, encoded by WP_046307965.1.
- H2O + S-Ribosyl-L-homocysteine => L-Homocysteine + D-Ribose in the cytosol. 5 deoxyribos 5 ylhomocysteinase (EC 4.4.1.21), no gene assigned.
- Reduced thioredoxin + L methionine R oxide => H2O + L-Methionine + Oxidized thioredoxin in the cytosol. L methionine R oxide reductase  trdrd, encoded by WP_046306955.1.
- Hydrogen peroxide + L-Methionine => H2O + L methionine R oxide in the cytosol. L methionine R oxide  H2O2, encoded by WP_046306955.1.
- Hydrogen peroxide + L-Methionine => H2O + L Methionine S oxide in the cytosol. L methionine S oxide reductase  H2O2, encoded by WP_046306953.1.
- Reduced thioredoxin + L Methionine S oxide => H2O + L-Methionine + Oxidized thioredoxin in the cytosol. L methionine S oxide reductase  trdrd (EC 1.8.4.13, 1.8.4.14), encoded by WP_046306953.1.

Genes: WP_046307965.1, WP_046307967.1, WP_046307960.1, WP_046306955.1, WP_046306953.1